# Nitrogen cycle - Megasphaera elsdenii
KEGG pathway med01310
Organism: Megasphaera elsdenii (Prokaryotes > Bacteria > other Bacillota > Megasphaera)
The steps and any description are KEGG's general ones. This genome's genes are matched to them by orthology.
Class: Pathway map

Reactions
Nitrogen => Ammonia. 16 ATP + Nitrogen + 8 Reduced ferredoxin + 8 H+ + 16 H2O <=> 16 Orthophosphate + 16 ADP + 8 Oxidized ferredoxin + 2 Ammonia + Hydrogen (R05185, EC 1.18.6.1). Catalysed by nitrogenase iron protein NifH: MELS_0445, MELS_0454.
Nitrite => Ammonia. Ammonia + 2 H2O + 6 Oxidized ferredoxin <=> Nitrite + 6 Reduced ferredoxin + 6 H+ (R00790, EC 1.7.7.1). Catalysed by ferredoxin-nitrite reductase: MELS_2103.
